Saccharomyces_cerevisiae (Yeast-Species-GEMs, yeastGEM): Glutathione metabolism
Organism: Saccharomyces cerevisiae
21 reactions and 28 genes.

- ATP + L-cysteine + L-glutamate => ADP + H+ + L-gamma-glutamyl-L-cysteine + phosphate in the cytoplasm. gamma-glutamylcysteine synthetase (EC 6.3.2.2), encoded by GSH1 [YJL101C].
- ATP + L-gamma-glutamyl-L-cysteine + L-glycine => ADP + glutathione + H+ + phosphate in the cytoplasm. glutathione synthetase (EC 6.3.2.3), encoded by GSH2 [YOL049W].
- glutathione + L-alanine => L-cysteinylglycine + L-gamma-glutamyl-L-alanine in the cytoplasm. g-glutamyltransferase (EC 2.3.2.2, 3.4.19.13), encoded by ECM38 [YLR299W].
- 2 glutathione + hydrogen peroxide <=> glutathione disulfide + 2 H2O in the cytoplasm. glutathione peridoxase (EC 1.11.1.15, 1.11.1.9), encoded by URE2 [YNL229C] or GPX2 [YBR244W] or GRX1 [YCL035C] or GRX2 [YDR513W] or HYR1 [YIR037W] or GPX1 [YKL026C].
- glutathione disulfide + H+ + NADPH => 2 glutathione + NADP(+) in the cytoplasm. glutathione oxidoreductase (EC 1.8.1.7), encoded by (GRX1 [YCL035C] and GLR1 [YPL091W]) or (GRX3 [YDR098C] and GLR1 [YPL091W]) or (GRX2 [YDR513W] and GLR1 [YPL091W]) or (GRX4 [YER174C] and GLR1 [YPL091W]).
- D-glucose 6-phosphate + NADP(+) => 6-O-phosphono-D-glucono-1,5-lactone + H+ + NADPH in the cytoplasm. glucose 6-phosphate dehydrogenase (EC 1.1.1.49), encoded by ZWF1 [YNL241C].
- isocitrate + NADP(+) <=> 2-oxoglutarate + CO2 + NADPH in the cytoplasm. isocitrate dehydrogenase (NADP) (EC 1.1.1.42), encoded by IDP2 [YLR174W].
- 6-phospho-D-gluconate + NADP(+) => CO2 + D-ribulose 5-phosphate + NADPH in the cytoplasm. phosphogluconate dehydrogenase (EC 1.1.1.44), encoded by GND2 [YGR256W] or GND1 [YHR183W].
- glutathione disulfide + H+ + NADPH => 2 glutathione + NADP(+) in the mitochondrion. glutathione oxidoreductase (EC 1.8.1.7), encoded by GRX5 [YPL059W] and GLR1 [YPL091W].
- isocitrate + NADP(+) => 2-oxoglutarate + CO2 + NADPH in the mitochondrion. isocitrate dehydrogenase (EC 1.1.1.42), encoded by IDP1 [YDL066W].
- isocitrate + NADP(+) => 2-oxoglutarate + CO2 + NADPH in the peroxisome. isocitrate dehydrogenase (NADP+), peroxisomal (EC 1.1.1.42), encoded by IDP3 [YNL009W].
- H+ + ornithine => CO2 + putrescine in the cytoplasm. ornithine decarboxylase (EC 4.1.1.17), encoded by SPE1 [YKL184W].
- putrescine + S-adenosylmethioninamine => 5'-S-methyl-5'-thioadenosine + H+ + spermidine in the cytoplasm. spermidine synthase (EC 2.5.1.16), encoded by SPE3 [YPR069C].
- S-adenosylmethioninamine + spermidine => 5'-S-methyl-5'-thioadenosine + H+ + spermine in the cytoplasm. spermine synthase (EC 2.5.1.22), encoded by SPE4 [YLR146C].
- ADP + TRX1 => dADP + H2O + TRX1 disulphide in the cytoplasm. ribonucleotide reductase (EC 1.17.4.1), encoded by RNR1 [YER070W] or RNR4 [YGR180C] or RNR3 [YIL066C] or RNR2 [YJL026W].
- ADP + TRX1 => dADP + H2O + TRX1 disulphide in the nucleus. ribonucleotide reductase (EC 1.17.4.1), encoded by RNR1 [YER070W] or RNR4 [YGR180C] or RNR3 [YIL066C] or RNR2 [YJL026W].
- CDP + TRX1 => dCDP + H2O + TRX1 disulphide in the cytoplasm. ribonucleotide reductase (EC 1.17.4.1), encoded by RNR1 [YER070W] or RNR4 [YGR180C] or RNR3 [YIL066C] or RNR2 [YJL026W].
- CDP + TRX1 => dCDP + H2O + TRX1 disulphide in the nucleus. ribonucleotide reductase (EC 1.17.4.1), encoded by RNR1 [YER070W] or RNR4 [YGR180C] or RNR3 [YIL066C] or RNR2 [YJL026W].
- GDP + TRX1 => dGDP + H2O + TRX1 disulphide in the cytoplasm. ribonucleotide reductase (EC 1.17.4.1), encoded by RNR1 [YER070W] or RNR4 [YGR180C] or RNR3 [YIL066C] or RNR2 [YJL026W].
- GDP + TRX1 => dGDP + H2O + TRX1 disulphide in the nucleus. ribonucleotide reductase (EC 1.17.4.1), encoded by RNR1 [YER070W] or RNR4 [YGR180C] or RNR3 [YIL066C] or RNR2 [YJL026W].
- H+ + NADPH + TRX1 disulphide => NADP(+) + TRX1 in the mitochondrion. thioredoxin reductase (NADPH) (EC 1.8.1.7, 1.8.1.9), encoded by (TRX3 [YCR083W] and TRR2 [YHR106W]) or (TRX3 [YCR083W] and GLR1 [YPL091W]).

Genes: ECM38, GSH1, ZWF1, GRX1, GLR1, GRX3, GRX2, GRX4, GRX5, URE2, GPX2, HYR1, GPX1, GSH2, IDP2, IDP3, SPE1, GND2, GND1, RNR1, RNR4, RNR3, RNR2, SPE3, SPE4, TRX3, TRR2, IDP1